KBase model GCF_000012585.1, a genome-scale metabolic model of Chlorobium chlorochromatii CaD3: subsystems with one or two reactions
The model file names no subsystems; reactions are grouped by the subsystem or pathway that their identifiers have in BiGG, VMH, KEGG or MetaCyc, so a group may be only a fragment of its pathway.

- H2O + Isochorismate -> Pyruvate + 2,3-Dihydroxy-2,3-dihydrobenzoate in the cytosol. Isochorismate pyruvate-hydrolase (EC 3.3.2.1), encoded by CAG_RS00900.
Subsystem: Biosynthesis of siderophore group nonribosomal peptides

- H2O + H+ + 2-Phenylacetamide <-> NH3 + PACT in the cytosol. 2-phenylacetamide amidohydrolase (EC 3.5.1.4), encoded by CAG_RS04960.
- 2-Oxoglutarate + L-Phenylalanine <-> L-Glutamate + Phenylpyruvate in the cytosol. L-Phenylalanine:2-oxoglutarate aminotransferase (EC 2.6.1.1, 2.6.1.5, 2.6.1.57), encoded by CAG_RS05670.
Subsystem: Phenylalanine metabolism

- D-Arabinose5-phosphate <-> D-Ribulose5-phosphate in the cytosol. D-arabinose-5-phosphate aldose-ketose-isomerase (EC 5.3.1.13), encoded by CAG_RS02495.
Subsystem: superpathway of (Kdo)2-lipid A biosynthesis

- H2O + PPi -> 2 Phosphate + H+ in the cytosol. diphosphate phosphohydrolase (EC 3.6.1.1), encoded by CAG_RS02365.
Subsystem: (aminomethyl)phosphonate degradation

- H2S2O3 + O-Acetyl-L-serine + trdrd -> Acetate + H+ + Sulfite + L-Cysteine + trdox in the cytosol. O3-acetyl-L-serine:thiosulfate 2-amino-2-carboxyethyltransferase (reducing, L-cysteine-forming) (EC 2.5.1.47, 2.5.1.49), encoded by CAG_RS06580 and CAG_RS08575.
Subsystem: Cysteine Metabolism

- H2O [cytosol] -> H2O [extracellular space]. H2Ot5, no gene assigned.
Subsystem: Transport, Vacuolar

- S-Dihydroorotate + Menaquinone 8 -> Orotate + Menaquinol 8 in the cytosol. dihydroorotic acid (menaquinone-8) (EC 1.3.3.1), encoded by CAG_RS09320 and CAG_RS01185.
Subsystem: Purine and Pyrimidine Biosynthesis

- APS + FADH2 -> FAD + AMP + 2 H+ + Sulfite in the cytosol. AMP,sulfite:acceptor oxidoreductase (adenosine-5'-phosphosulfate-forming) (EC 1.8.99.2), encoded by CAG_RS08340 and CAG_RS08335.
Subsystem: Sulfur metabolism

- Glycerol-3-phosphate + strcoa -> CoA + 1-octadecanoyl-sn-glycerol 3-phosphate in the cytosol. acyl-CoA:sn-glycerol-3-phosphate 1-O-acyltransferase (EC 2.3.1.15), encoded by CAG_RS08730 and CAG_RS10545.
Subsystem: superpathway of phospholipid biosynthesis I (bacteria)

- Sedoheptulose 1,7-bisphosphate <-> Glycerone-phosphate + D-Erythrose4-phosphate in the cytosol. Sedoheptulose 1,7-bisphosphate D-glyceraldehyde-3-phosphate-lyase (EC 4.1.2.-, 4.1.2.13), encoded by CAG_RS03875.
- D-fructose-6-phosphate + Glyceraldehyde3-phosphate <-> D-Xylulose5-phosphate + D-Erythrose4-phosphate in the cytosol. D-Fructose 6-phosphate:D-glyceraldehyde-3-phosphate glycolaldehyde transferase (EC 2.2.1.1), encoded by CAG_RS06225 or CAG_RS07530.
Subsystem: Carbon fixation in photosynthetic organisms

- H2O + Benzamide -> NH3 + Benzoate in the cytosol. Acylamide aminohydrolase (EC 3.5.1.4), encoded by CAG_RS04960.
- H2O + 4-Nitrophenyl phosphate -> Phosphate + PNP in the cytosol. 4-Nitrophenyl phosphate phosphohydrolase (EC 3.1.3.1, 3.1.3.2, 3.1.3.41), encoded by CAG_RS04160 and CAG_RS09995 and CAG_RS10000 and CAG_RS10650.
Subsystem: Aminobenzoate degradation

- ATP + D-Tagatose 6-phosphate <-> ADP + H+ + D-Tagatose 1,6-biphosphate in the cytosol. ATP:D-tagatose-6-phosphate 1-phosphotransferase (EC 2.7.1.11, 2.7.1.144, 2.7.1.56), encoded by CAG_RS04630 and CAG_RS09305.
- UDP-glucose <-> UDP-galactose in the cytosol. UDPglucose 4-epimerase (EC 5.1.3.2), encoded by CAG_RS02760.
Subsystem: Galactose metabolism

- ATP + Lipoate <-> PPi + Lipoyl-AMP in the cytosol. ATP:lipoate adenylyltransferase (EC 2.7.7.63), encoded by CAG_RS04765.
Subsystem: Lipoic acid metabolism

- 2 H+ + 2 O2- -> O2 + H2O2 in the cytosol. Superoxide:superoxide oxidoreductase (EC 1.15.1.1), encoded by CAG_RS05095.
Subsystem: superoxide radicals degradation

- H2O + GTP -> Formate + H+ + 7,8-Dihydroneopterin 3'-triphosphate in the cytosol. GTP 7,8-8,9-dihydrolase (EC 3.5.4.16), encoded by CAG_RS01985.
- 1-4-Dihydroxy-2-naphthoate + Farnesylfarnesylgeraniol -> CO2 + PPi + 2-Demethylmenaquinol 8 in the cytosol. 1,4-dihydroxy-2-naphthoate octaprenyltransferase (EC 2.5.1.74), no gene assigned.
Subsystem: superpathway of chorismate metabolism

- 2-Oxo-6-aminocaproate -> H2O + H+ + delta1-Piperideine-2-carboxylate in the cytosol. 6-Amino-2-oxohexanoate cyclation, no gene assigned.
Subsystem: Lysine degradation

- H+ + H2CO3 <-> H2O + CO2 in the cytosol. carbonate hydro-lyase (carbon-dioxide-forming) (EC 4.2.1.1), encoded by CAG_RS06110.
- 16 H2O + 16 ATP + N2 + 8 Reducedferredoxin <-> 16 ADP + 16 Phosphate + 2 NH3 + 6 H+ + 8 Oxidizedferredoxin + H2 in the cytosol. reduced ferredoxin:dinitrogen oxidoreductase (ATP-hydrolysing) (EC 1.18.6.1), encoded by CAG_RS06525 or CAG_RS06530 or CAG_RS06510.
Subsystem: Nitrogen metabolism

- Fumarate + Menaquinol 8 <-> Succinate + Menaquinone 8 in the cytosol. fumarate reductase (EC 1.3.99.1), encoded by (CAG_RS00690 and CAG_RS10070) or (CAG_RS00690 and CAG_RS00695 and CAG_RS10070 and CAG_RS10065).
- Fumarate + 2-Demethylmenaquinol 8 <-> Succinate + 2-Demethylmenaquinone 8 in the cytosol. fumarate reductase (EC 1.3.99.1), encoded by (CAG_RS00690 and CAG_RS10070) or (CAG_RS00690 and CAG_RS00695 and CAG_RS10070 and CAG_RS10065).
Subsystem: Citric Acid Cycle

- NADH [cytosol] + 4.5 H+ [cytosol] + Ubiquinone-8 [cytosol] <-> NAD [cytosol] + 3.5 H+ [extracellular space] + Ubiquinol-8 [cytosol]. NADH dehydrogenase (ubiquinone-8 & 3.5 protons) (EC 1.6.5.3), encoded by CAG_RS03370 and CAG_RS03385 and CAG_RS03395 and CAG_RS03405 and CAG_RS03400 and CAG_RS03410 and CAG_RS03390 and CAG_RS03365 and CAG_RS03380 and CAG_RS03375 and CAG_RS03415.
Subsystem: Oxidoreduction of electron transfer metabolites

- Isopentenyldiphosphate + Farnesyldiphosphate -> PPi + H+ + trans,trans,cis-Geranylgeranyl diphosphate in the cytosol. Farnesyl diphosphate:Isopentenyl diphosphate farnesyl cistransferase (EC 2.5.1.-), encoded by CAG_RS02480.
Subsystem: rubber biosynthesis

- 3 H+ + kdo2-lipid a + ADP-L-glycero-D-manno-heptose -> ADP + heptosyl-kdo2-lipidA in the cytosol. heptosyltransferase I (LPS core synthesis) (EC 2.4.-.-), no gene assigned.
- ADP-L-glycero-D-manno-heptose + heptosyl-kdo2-lipidA <-> ADP + heptosyl-heptosyl-kdo2-lipidA in the cytosol. heptosyltransferase II (LPS core synthesis) (EC 2.-.-.-), encoded by CAG_RS00515.
Subsystem: Lipid A-core biosynthesis (E. coli K-12)

- NADH + H+ + Butanal <-> NAD + n-Butanol in the cytosol. rxn02527 (EC 1.1.1.-), encoded by CAG_RS08945.
- ATP + CoA + Acetoacetate -> PPi + AMP + H+ + Acetoacetyl-CoA in the cytosol. Acetoacetate:CoA ligase (AMP-forming) (EC 6.2.1.16), encoded by CAG_RS05925 and CAG_RS10705.
Subsystem: Butanoate metabolism

- H2O + Cys-Gly <-> Glycine + L-Cysteine in the cytosol. L-cysteinylglycine dipeptidase (EC 3.4.11.1, 3.4.11.2, 3.4.11.23), encoded by CAG_RS09555 or CAG_RS04340 or CAG_RS09100.
- L-Glutamate + Cys-Gly -> H2O + GSH in the cytosol. glutathione gamma-glutamylaminopeptidase (EC 2.3.2.2, 3.4.19.13), no gene assigned.
Subsystem: Glutathione metabolism

- NAD + 6-Phospho-D-gluconate <-> NADH + CO2 + D-Ribulose5-phosphate in the cytosol. rxn11040 (EC 1.1.1.343, 1.1.1.44), encoded by CAG_RS08750.
Subsystem: heterolactic fermentation

- ADP [cytosol] + Phosphate [cytosol] + 4 H+ [extracellular space] <-> H2O [cytosol] + ATP [cytosol] + 3 H+ [cytosol]. F(1)-ATPase (EC 3.6.3.14, 7.1.2.2), encoded by CAG_RS10490 and CAG_RS00760 and CAG_RS00335 and CAG_RS10495 and CAG_RS00755 and CAG_RS00355.
Subsystem: ATP biosynthesis

- S-Adenosyl-L-methionine + UroporphyrinogenIII <-> S-Adenosyl-homocysteine + H+ + Precorrin 1 in the cytosol. S-adenosyl-L-methionine:uroporphyrinogen-III C-methyltransferase (EC 2.1.1.107), encoded by CAG_RS10110.
- S-Adenosyl-L-methionine + Precorrin 1 <-> S-Adenosyl-homocysteine + Precorrin 2 in the cytosol. S-adenosyl-L-methionine:precorrin-1 C-methyltransferase (EC 2.1.1.107), encoded by CAG_RS10110.
Subsystem: adenosylcobalamin biosynthesis II (aerobic)

- L-Alanine <-> D-Alanine in the cytosol. alanine racemase (EC 5.1.1.1), encoded by CAG_RS08580.
- ATP + 2 D-Alanine -> ADP + Phosphate + H+ + Ala-Ala in the cytosol. D-AlanineD-Alanine ligase (ADP-forming) (EC 6.3.2.4), no gene assigned.
Subsystem: D-Alanine metabolism

- ATP + Phosphate + Pyruvate <-> PPi + AMP + Phosphoenolpyruvate + 2 H+ in the cytosol. ATP:pyruvate,phosphate phosphotransferase (EC 2.7.9.1), encoded by CAG_RS00835.
- H2O + CO2 + Phosphoenolpyruvate -> Phosphate + Oxaloacetate + H+ in the cytosol. phosphate:oxaloacetate carboxy-lyase (adding phosphate;phosphoenolpyruvate-forming) (EC 4.1.1.31), no gene assigned.
Subsystem: Pyruvate metabolism

- NADH + H+ + Ubiquinone-8 -> NAD + Ubiquinol-8 in the cytosol. dihydronicotinamide adenine dinucleotide-coenzyme Q reductase (EC 1.6.5.2, 1.6.5.3, 1.6.5.9), encoded by CAG_RS01515.
- Succinate + Ubiquinone-8 <-> Fumarate + Ubiquinol-8 in the cytosol. fumarate reductase complex (i.e. FRD, involved in anaerobic respiration, repressed in aerobic respiration) (EC 1.3.5.1, 1.3.99.1), encoded by (CAG_RS00690 and CAG_RS10070) or (CAG_RS00690 and CAG_RS00695 and CAG_RS10070 and CAG_RS10065).
Subsystem: aerobic respiration I (cytochrome c)

- UDP-N-acetylglucosamine + Undecaprenylphosphate <-> UMP + Undecaprenyl diphospho N-acetyl-glucosamine in the cytosol. UDP-N-acetyl-D-glucosamine:undecaprenyl-phosphate N-acetyl-D-glucosamine phosphotransferase (EC 2.7.8.33), encoded by CAG_RS03430.
Subsystem: enterobacterial common antigen biosynthesis

- ATP + CoA + ocdca -> PPi + AMP + H+ + strcoa in the cytosol. acyl-coenzyme A ligase (EC 6.2.1.3), encoded by CAG_RS05925 and CAG_RS10705.
- ATP + CoA + Myristic acid -> PPi + AMP + H+ + Myristoyl-CoA in the cytosol. acyl-coenzyme A ligase (EC 6.2.1.3), encoded by CAG_RS05925 and CAG_RS10705.
Subsystem: long-chain fatty acid activation

- CO2 + H+ + Succinyl-CoA + Reducedferredoxin <-> CoA + 2-Oxoglutarate + Oxidizedferredoxin in the cytosol. 2-oxoglutarate synthase (rev) (EC 1.2.7.3), encoded by CAG_RS01955 or CAG_RS01950.
Subsystem: Central Metabolism

- Fumarate + FADH2 -> FAD + Succinate + H+ in the cytosol. Succinate:(acceptor) oxidoreductase (EC 1.3.99.1), encoded by CAG_RS00690 and CAG_RS00695 and CAG_RS10070 and CAG_RS10065.
Subsystem: Carbon fixation pathways in prokaryotes

- NAD + Glycerol <-> NADH + H+ + D-Glyceraldehyde in the cytosol. Glycerol:NAD+ oxidoreductase (EC 1.1.1.-, 1.1.1.1, 1.1.1.21), encoded by CAG_RS05890.
- H2O + NAD + D-Glyceraldehyde -> NADH + 2 H+ + Glycerate in the cytosol. D-Glyceraldehyde:NAD+ oxidoreductase (EC 1.2.1.3), encoded by CAG_RS09170.
Subsystem: Glycerolipid metabolism

- NAD + CoA + 2-Oxoglutarate <-> NADH + CO2 + Succinyl-CoA in the cytosol. 2-Oxoglutarate dehydrogenase complex (EC 1.2.1.M9, 1.2.4.2, 1.8.1.4), encoded by CAG_RS06670.
Subsystem: superpathway of cytosolic glycolysis (plants), pyruvate dehydrogenase and TCA cycle

- H2O + Acrylamide -> NH3 + Acrylate in the cytosol. AMID5 (EC 3.5.1.4), encoded by CAG_RS04960.
Subsystem: Styrene degradation

- AMP + Triphosphate <-> ADP + PPi in the cytosol. adenylate kinase (Inorganic triphosphate), encoded by CAG_RS04360.
Subsystem: Nucleotide Metabolism

- S-Dihydroorotate + Ubiquinone-8 -> Orotate + Ubiquinol-8 in the cytosol. (S)-dihydroorotate:quinone oxidoreductase (EC 1.3.3.1, 1.3.5.2), encoded by CAG_RS09320 and CAG_RS01185.
Subsystem: superpathway of histidine, purine, and pyrimidine biosynthesis

- H2O + Indole-3-acetamide -> NH3 + Indoleacetate in the cytosol. Indole-3-acetamide amidohydrolase (EC 3.5.1.4), encoded by CAG_RS04960.
Subsystem: Tryptophan metabolism

- ATP + Sedoheptulose7-phosphate <-> ADP + H+ + Sedoheptulose 1,7-bisphosphate in the cytosol. ATP:Sedoheptulose 7-phosphate 1-phosphotransferase (EC 2.7.1.11), encoded by CAG_RS04630 and CAG_RS09305.
Subsystem: sedoheptulose bisphosphate bypass

- H2O + 3-oxoadipate-enol-lactone -> H+ + 3-Oxoadipate in the cytosol. 4-Carboxymethylbut-3-en-4-olide enol-lactonohydrolase (EC 3.1.1.24), encoded by CAG_RS08540.
Subsystem: Benzoate degradation

- NADP + D-glucose-6-phosphate <-> NADPH + H+ + 6-phospho-D-glucono-1-5-lactone in the cytosol. D-glucose-6-phosphate:NADP+ 1-oxidoreductase (EC 1.1.1.363, 1.1.1.49), encoded by CAG_RS08745.
Subsystem: pentose phosphate pathway (oxidative branch) I

- ATP + CoA + octadecenoate -> PPi + AMP + Octadecenoyl-CoA in the cytosol. fatty-acid--CoA ligase (octadecenoate), encoded by CAG_RS05925 and CAG_RS10705.
Subsystem: Fatty acid activation

- NAD + 2-Isopropylmalate -> NADH + CO2 + 4MOP in the cytosol. 3-isopropylmalate dehydrogenase, no gene assigned.
Subsystem: Valine, leucine, and isoleucine metabolism

- 13 NADPH + Acetyl-CoA + 19 H+ + 7 Malonyl-CoA -> 6 H2O + 13 NADP + 8 CoA + 7 CO2 + hexadecenoate in the cytosol. b-ketoacyl synthetase (n-C16:1), no gene assigned.
- 16 NADPH + 15 H+ + Acetoacetyl-ACP + 7 Malonyl-acyl-carrierprotein- -> 8 H2O + 16 NADP + 7 CO2 + 7 ACP + Octadecanoyl-ACP in the cytosol. Fatty acid biosynthesis (n-C18:0), no gene assigned.
Subsystem: Fatty acid synthesis

- 7 H2O + ATP + 7 NAD + 8 CoA + 6 FAD + hexadecenoate -> 7 NADH + PPi + AMP + 8 Acetyl-CoA + 2 H+ + 6 FADH2 in the cytosol. Fatty acid oxidation (n-C16:1), no gene assigned.
Subsystem: Fatty Acid Metabolism

- NAD + CoA + 4MOP -> NADH + CO2 + Isovaleryl-CoA in the cytosol. 4-methyl-2-oxopentanoate:NAD+ oxidoreductase (CoA-mehtylpropanoylating) (EC 1.2.1.25), no gene assigned.
Subsystem: L-leucine degradation I

- NAD + CoA + 3MOP -> NADH + CO2 + 2-Methylbutyryl-CoA in the cytosol. (S)-3-methyl-2-oxopentanoate:NAD+ 2-oxidoreductase (CoA-methylbutanoylating) (EC 1.2.1.-, 1.2.1.25), no gene assigned.
Subsystem: L-isoleucine degradation I

- Isopentenyldiphosphate + all-trans-Hexaprenyl diphosphate -> PPi + H+ + all-trans-Heptaprenyl diphosphate in the cytosol. trans-hexaprenyltranstransferase (EC 2.5.1.-, 2.5.1.30), no gene assigned.
Subsystem: Teichoic acid biosynthesis

- Ca2+ [extracellular space] + H+ [cytosol] -> Ca2+ [cytosol] + H+ [extracellular space]. calcium transport in/out via proton antiporter (EC 2.A.19.-.-), no gene assigned.
Subsystem: Transport, extracellular

- NADPH + NH3 + 2 H+ + tetrahydrodipicolinate -> NADP + meso-2,6-Diaminopimelate in the cytosol. diaminopimelate dehydrogenase, no gene assigned.
Subsystem: Threonine and Lysine Metabolism

- Pyruvate + L-Aspartate4-semialdehyde -> 2 H2O + H+ + Dihydrodipicolinate in the cytosol. L-Aspartate-4-semialdehyde hydro-lyase (adding pyruvate and cyclizing) (EC 4.2.1.52), no gene assigned.
Subsystem: L-lysine biosynthesis I

- 12 NADPH + Acetyl-CoA + 17 H+ + 6 Malonyl-CoA -> 5 H2O + 12 NADP + 7 CoA + 6 CO2 + Myristic acid in the cytosol. b-ketoacyl synthetase (n-C14:0), no gene assigned.
Subsystem: Lipids